Galactose metabolism in Streptococcus agalactiae GB00954
Subsystem of AGORA2 Streptococcus agalactiae GB00954, a genome-scale metabolic model of Streptococcus agalactiae GB00954, version 2.01. It holds 9 reactions and 11 genes.

1. 2-dehydro-3-deoxy-6-phosphogalactonate aldolase (DDPGALA), EC 4.1.2.21
   2-Dehydro-3-deoxy-D-galactonate 6-phosphate <-> Glyceraldehyde 3-phosphate + Pyruvate  (cytosol)
   Genes: SAG0368_RS0104785 or WP_000358072.1

2. Tagatose-bisphosphate aldolase (TGBPA), EC 4.1.2.40
   D-Tagatose 1,6-biphosphate <-> Dihydroxyacetone phosphate + Glyceraldehyde 3-phosphate  (cytosol)
   Genes: SAG0368_RS0109235

3. galactose-6-phosphate isomerase (GAL6PI), EC 5.3.1.26
   6-Phospho-D-galactose <-> D-Tagatose 6-phosphate  (cytosol)
   Genes: SAG0368_RS0109220 or SAG0368_RS0109225

4. Galactokinase (GALK), EC 2.7.1.6
   ATP + D-Galactose -> ADP + D-galactopyranose 1-phosphate + H+  (cytosol)

5. Galactose-1-Phosphate Uridylyltransferase (GALT), EC 2.7.7.10, 2.7.7.64
   D-galactopyranose 1-phosphate + H+ + UTP <-> Diphosphate + UDP-D-galactose(2-)  (cytosol)
   Genes: SAG0368_RS0107030

6. UDPglucose 4-Epimerase (UDPG4E), EC 5.1.3.2
   UDPglucose <-> UDP-D-galactose(2-)  (cytosol)
   Genes: WP_000279630.1 or SAG0368_RS0109260

7. UDPglucose-Hexose-1-Phosphate Uridylyltransferase (UGLT), EC 2.7.7.12
   D-galactopyranose 1-phosphate + UDPglucose <-> D-Glucose 1-phosphate + UDP-D-galactose(2-)  (cytosol)

8. UTP-Glucose-1-Phosphate Uridylyltransferase (GALU), EC 2.7.7.9
   D-Glucose 1-phosphate + H+ + UTP <-> Diphosphate + UDPglucose  (cytosol)
   Genes: SAG0368_RS0107970 or galU

9. 1,4-Lactone hydroxyacylhydrolase (LHAH)
   1,4-Lactone + H2O <-> 4-Hydroxyacid + H+  (cytosol)
   Genes: WP_000240199.1

Genes: SAG0368_RS0104785, WP_000358072.1, SAG0368_RS0109220, SAG0368_RS0109225, SAG0368_RS0107030, SAG0368_RS0107970, galU, WP_000240199.1, SAG0368_RS0109235, WP_000279630.1, SAG0368_RS0109260